Tyrosine metabolism in Rickettsia akari (strain Hartford)
Subsystem of Path2Models BMID000000141978, a genome-scale metabolic model of Rickettsia akari (strain Hartford). It holds 5 reactions and 2 genes.
The model assigns no subsystems; reactions are grouped by the KEGG pathway of their KEGG reaction, so a group may be only a fragment of its pathway. Arrows are two-way because the pipeline did not curate directions.

1. Succinate-semialdehyde:NAD+ oxidoreductase (MNXR4909_i), EC 1.2.1.16, 1.2.1.24
   2 H(+) + NADH(2-) + succinate(2-) ⇌ 4-oxobutanoate + H2O + NAD(+)  (intracellular)
   Genes: A1C_03370
   KEGG R00713

2. Succinate-semialdehyde:NADP+ oxidoreductase (MNXR4910_i), EC 1.2.1.16, 1.2.1.79
   2 H(+) + succinate(2-) + NADPH ⇌ 4-oxobutanoate + H2O + NADP(+)  (intracellular)
   Genes: A1C_03370
   KEGG R00714

3. L-tyrosine:2-oxoglutarate aminotransferase (MNXR32524_i), EC 2.6.1.1, 2.6.1.5, 2.6.1.57, 2.6.1.9
   2-oxoglutarate + L-tyrosine zwitterion ⇌ 3-(4-hydroxyphenyl)pyruvate + L-glutamate  (intracellular)
   Genes: A1C_00650
   KEGG R00734

4. L-Tyrosine:oxygen oxidoreductase (deaminating) (MNXR14134_i), EC 1.4.3.2
   H(+) + H2O + dioxygen + L-tyrosine zwitterion ⇌ H(+) + NH4(+) + 3-(4-hydroxyphenyl)pyruvate + hydrogen peroxide  (intracellular)
   Genes: A1C_00650
   KEGG R00729

5. L-tyrosine:pyruvate aminotransferase (MNXR18726_i), EC 2.6.1.58
   pyruvate + L-tyrosine zwitterion ⇌ 3-(4-hydroxyphenyl)pyruvate + L-alanine zwitterion  (intracellular)
   Genes: A1C_00650
   KEGG R09254

Genes: A1C_03370, A1C_00650